Cardiolipin Biosynthesis CL(18:2(9Z,12Z)/16:1(9Z)/22:5(7Z,10Z,13Z,16Z,19Z)/16:1(9Z)) (SMP0071201, PW072217)

Organism: Mus musculus
Category: Metabolic
Propagated by homology from PW030182

Summary
Cardiolipin (CL) is an important component of the inner mitochondrial membrane where it constitutes about 20% of the total lipid composition. It is essential for the optimal function of numerous enzymes that are involved in mitochondrial energy metabolism (Wikipedia). Cardiolipin biosynthesis occurs mainly in the mitochondria, but there also exists an alternative synthesis route for CDP-diacylglycerol that takes place in the endoplasmic reticulum. This second route may supplement this pathway. All membrane-localized enzymes are coloured dark green in the image. First, dihydroxyacetone phosphate (or glycerone phosphate) from glycolysis is used by the cytosolic enzyme glycerol-3-phosphate dehydrogenase [NAD(+)] to synthesize sn-glycerol 3-phosphate. Second, the mitochondrial outer membrane enzyme glycerol-3-phosphate acyltransferase esterifies an acyl-group to the sn-1 position of sn-glycerol 3-phosphate to form 1-acyl-sn-glycerol 3-phosphate (lysophosphatidic acid or LPA). Third, the enzyme 1-acyl-sn-glycerol-3-phosphate acyltransferase converts LPA into phosphatidic acid (PA or 1,2-diacyl-sn-glycerol 3-phosphate) by esterifying an acyl-group to the sn-2 position of the glycerol backbone. PA is then transferred to the inner mitochondrial membrane to continue cardiolipin synthesis. Fourth, magnesium-dependent phosphatidate cytidylyltransferase catalyzes the conversion of PA into CDP-diacylglycerol. Fifth, CDP-diacylglycerol--glycerol-3-phosphate 3-phosphatidyltransferase synthesizes phosphatidylglycerophosphate (PGP). Sixth, phosphatidylglycerophosphatase and protein-tyrosine phosphatase dephosphorylates PGP to form phosphatidylglycerol (PG). Last, cardiolipin synthase catalyzes the synthesis of cardiolipin by transferring a phosphatidyl group from a second CDP-diacylglycerol to PG. It requires a divalent metal cation cofactor.

Reactions
1. NADH + Dihydroxyacetone phosphate + Hydrogen Ion => NAD + Glycerol 3-phosphate; catalysed by Glycerol-3-phosphate dehydrogenase [NAD(+)], cytoplasmic (Gpd1)
2. Linoleoyl-CoA + Glycerol 3-phosphate => Coenzyme A + LPA(18:2(9Z,12Z)/0:0); catalysed by Glycerol-3-phosphate acyltransferase 1, mitochondrial (Gpam)
3. LPA(18:2(9Z,12Z)/0:0) + Palmitoleyl-CoA => Coenzyme A + PA(18:2(9Z,12Z)/16:1(9Z)); catalysed by 1-acyl-sn-glycerol-3-phosphate acyltransferase epsilon (Agpat5)
4. Transport: PA(18:2(9Z,12Z)/16:1(9Z)) [Mitochondrial Outer Membrane] => PA(18:2(9Z,12Z)/16:1(9Z)) [Mitochondrial Inner Membrane]
5. Cytidine triphosphate + PA(18:2(9Z,12Z)/16:1(9Z)) => CDP-DG(18:2(9Z,12Z)/16:1(9Z)) + Pyrophosphate; catalysed by Phosphatidate cytidylyltransferase 2 (Cds2); EC 2.7.7.41
6. CDP-DG(18:2(9Z,12Z)/16:1(9Z)) + Glycerol 3-phosphate => Cytidine monophosphate + PGP(18:2(9Z,12Z)/16:1(9Z)); catalysed by CDP-diacylglycerol--glycerol-3-phosphate 3-phosphatidyltransferase, mitochondrial (Pgs1); EC 2.7.8.5
7. Water + PGP(18:2(9Z,12Z)/16:1(9Z)) => PG(18:2(9Z,12Z)/16:1(9Z)) + Phosphate; catalysed by Phosphatidylglycerophosphatase and protein-tyrosine phosphatase 1 (Ptpmt1)
8. PG(18:2(9Z,12Z)/16:1(9Z)) + CDP-DG(22:5(7Z,10Z,13Z,16Z,19Z)/16:1(9Z)) => Cytidine monophosphate + CL(18:2(9Z,12Z)/16:1(9Z)/22:5(7Z,10Z,13Z,16Z,19Z)/16:1(9Z)); catalysed by Cardiolipin synthase (CMP-forming) (Crls1)

Linked pathways
Glycolysis via Dihydroxyacetone phosphate

Proteins
Glycerol-3-phosphate acyltransferase 1, mitochondrial (Gpam, Q61586); Phosphatidylglycerophosphatase and protein-tyrosine phosphatase 1 (Ptpmt1, Q66GT5); CDP-diacylglycerol--glycerol-3-phosphate 3-phosphatidyltransferase, mitochondrial (Pgs1, Q8BHF7); Phosphatidate cytidylyltransferase 2 (Cds2, Q99L43); 1-acyl-sn-glycerol-3-phosphate acyltransferase epsilon (Agpat5, Q9D1E8); Cardiolipin synthase (CMP-forming) (Crls1, Q80ZM8); Glycerol-3-phosphate dehydrogenase [NAD(+)], cytoplasmic (Gpd1, P13707)

Metabolites
CDP-DG(18:2(9Z,12Z)/16:1(9Z)); CDP-DG(22:5(7Z,10Z,13Z,16Z,19Z)/16:1(9Z)); CL(18:2(9Z,12Z)/16:1(9Z)/22:5(7Z,10Z,13Z,16Z,19Z)/16:1(9Z)); Coenzyme A; Cytidine monophosphate; Cytidine triphosphate; Dihydroxyacetone phosphate; Glycerol 3-phosphate; Hydrogen Ion; LPA(18:2(9Z,12Z)/0:0); Linoleoyl-CoA; NAD; NADH; PA(18:2(9Z,12Z)/16:1(9Z)); PG(18:2(9Z,12Z)/16:1(9Z)); PGP(18:2(9Z,12Z)/16:1(9Z)); Palmitoleyl-CoA; Phosphate; Pyrophosphate; Water

References
PMID 22409430